# Carbon metabolism - Daucus carota (carrot)
KEGG pathway dcr01200
Organism: Daucus carota (carrot) (Eukaryotes > Plants > Eudicots > Parsley family)
Derived from the reference map by orthology, which does not show that the pathway is active here.
Class: Pathway map

[Reductive pentose phosphate cycle (Calvin cycle) (module M00165, complete in this genome)]
Step 1: CO2 + D-Ribulose 1,5-bisphosphate => 3-Phospho-D-glycerate. D-Ribulose 1,5-bisphosphate + CO2 + H2O <=> 2 3-Phospho-D-glycerate (R00024, EC 4.1.1.39). Catalysed by ribulose-bisphosphate carboxylase large chain: 135150689, rbcL (88614268); ribulose-bisphosphate carboxylase small chain: 108208530, 108208531, 108208992, 108220137, 108224372.
Step 2: 3-Phospho-D-glycerate <=> 3-Phospho-D-glyceroyl phosphate. ATP + 3-Phospho-D-glycerate <=> ADP + 3-Phospho-D-glyceroyl phosphate (R01512, EC 2.7.2.3). Catalysed by phosphoglycerate kinase: 108214890, 108219058, 108219759.
Step 3: 3-Phospho-D-glyceroyl phosphate <=> D-Glyceraldehyde 3-phosphate. D-Glyceraldehyde 3-phosphate + Orthophosphate + NAD+ <=> 3-Phospho-D-glyceroyl phosphate + NADH + H+ (R01061, EC 1.2.1.12). Catalysed by glyceraldehyde 3-phosphate dehydrogenase (phosphorylating): 108203001, 108210391, 108214729, 108223758, 108227568, 108227914. Alternatively: D-Glyceraldehyde 3-phosphate + Orthophosphate + NADP+ <=> 3-Phospho-D-glyceroyl phosphate + NADPH + H+ (R01063, EC 1.2.1.13). Catalysed by glyceraldehyde-3-phosphate dehydrogenase (NADP+) (phosphorylating): 108203025, 108205052, 108219447, 108227329.
Step 4: D-Glyceraldehyde 3-phosphate <=> Glycerone phosphate (R01015, EC 5.3.1.1). Catalysed by triosephosphate isomerase (TIM): 108205229, 108214258.
Step 5: D-Glyceraldehyde 3-phosphate + Glycerone phosphate <=> D-Fructose 1,6-bisphosphate. D-Fructose 1,6-bisphosphate <=> Glycerone phosphate + D-Glyceraldehyde 3-phosphate (R01068, EC 4.1.2.13). Catalysed by fructose-bisphosphate aldolase, class I: 108192787, 108195931, 108203020, 108204499, 108209921, 108213224, 108218586, 108219129, 108228016.
Step 6: D-Fructose 1,6-bisphosphate => D-Fructose 6-phosphate. D-Fructose 1,6-bisphosphate + H2O <=> D-Fructose 6-phosphate + Orthophosphate (R00762, EC 3.1.3.11). Catalysed by fructose-1,6-bisphosphatase I: 108193973, 108205466, 108210663, 108224063.
Step 7: D-Fructose 6-phosphate + D-Glyceraldehyde 3-phosphate <=> D-Erythrose 4-phosphate + D-Xylulose 5-phosphate (R01067, EC 2.2.1.1). Catalysed by transketolase: 108206218, 108209071, 108227965.
Step 8: D-Erythrose 4-phosphate + Glycerone phosphate => Sedoheptulose 1,7-bisphosphate. Sedoheptulose 1,7-bisphosphate <=> Glycerone phosphate + D-Erythrose 4-phosphate (R01829, EC 4.1.2.13). Catalysed by fructose-bisphosphate aldolase, class I: 108192787, 108195931, 108203020, 108204499, 108209921, 108213224, 108218586, 108219129, 108228016.
Step 9: From the product of step 7: D-Erythrose 4-phosphate + D-Fructose 6-phosphate <=> Sedoheptulose 7-phosphate + D-Glyceraldehyde 3-phosphate. Sedoheptulose 7-phosphate + D-Glyceraldehyde 3-phosphate <=> D-Erythrose 4-phosphate + D-Fructose 6-phosphate (R08575, EC 2.2.1.2). Catalysed by transaldolase: 108196043, 108205802.
Step 10: From the product of step 8: Sedoheptulose 1,7-bisphosphate => Sedoheptulose 7-phosphate. Sedoheptulose 1,7-bisphosphate + H2O <=> Sedoheptulose 7-phosphate + Orthophosphate (R01845, EC 3.1.3.37). Catalysed by sedoheptulose-bisphosphatase: 108215292.
Step 11: Sedoheptulose 7-phosphate + D-Glyceraldehyde 3-phosphate <=> D-Ribose 5-phosphate + D-Xylulose 5-phosphate (R01641, EC 2.2.1.1). Catalysed by transketolase: 108206218, 108209071, 108227965.
Step 12: D-Ribose 5-phosphate <=> D-Ribulose 5-phosphate (R01056, EC 5.3.1.6). Catalysed by ribose 5-phosphate isomerase A: 108197286, 108206046, 108210692.
Step 13: From the product of step 11: D-Xylulose 5-phosphate <=> D-Ribulose 5-phosphate. D-Ribulose 5-phosphate <=> D-Xylulose 5-phosphate (R01529, EC 5.1.3.1). Catalysed by ribulose-phosphate 3-epimerase: 108223300, 108227354.
Step 14: D-Ribulose 5-phosphate => D-Ribulose 1,5-bisphosphate. ATP + D-Ribulose 5-phosphate <=> ADP + D-Ribulose 1,5-bisphosphate (R01523, EC 2.7.1.19). Catalysed by phosphoribulokinase: 108205248, 108208876.

[Photorespiration (module M00532, complete in this genome)]
Step 1: D-Ribulose 1,5-bisphosphate => 2-Phosphoglycolate + 3-Phospho-D-glycerate. D-Ribulose 1,5-bisphosphate + Oxygen <=> 3-Phospho-D-glycerate + 2-Phosphoglycolate (R03140, EC 4.1.1.39). Catalysed by ribulose-bisphosphate carboxylase large chain: 135150689, rbcL; ribulose-bisphosphate carboxylase small chain: 108208530, 108208531, 108208992, 108220137, 108224372.
Step 2: 2-Phosphoglycolate => Glycolate. 2-Phosphoglycolate + H2O <=> Glycolate + Orthophosphate (R01334, EC 3.1.3.18). Catalysed by phosphoglycolate phosphatase: 108199765, 108202800.
Step 3: Glycolate + Oxygen <=> Glyoxylate + Hydrogen peroxide (R00475, EC 1.1.3.15). Catalysed by (S)-2-hydroxy-acid oxidase: 108196557, 108204104, 108223576, 108227508.
Step 4: Hydrogen peroxide => Oxygen. 2 Hydrogen peroxide <=> Oxygen + 2 H2O (R00009, EC 1.11.1.6). Catalysed by catalase: 108192997, 108214439, 108216251, 108218502, 108220531, 108222003.
Step 5: From the product of step 3: Glyoxylate + L-Glutamate => 2-Oxoglutarate + Glycine. Glycine + 2-Oxoglutarate <=> Glyoxylate + L-Glutamate (R00372, EC 2.6.1.4, 2.6.1.44). Catalysed by alanine-glyoxylate transaminase / (R)-3-amino-2-methylpropionate-pyruvate transaminase: 108196627, 108217775; alanine-glyoxylate transaminase / serine-glyoxylate transaminase / serine-pyruvate transaminase: 108203074, 108227310; glutamate--glyoxylate aminotransferase: 108194271, 108202675, 108210226.
  Alternative to step 5: Glyoxylate => Glycine. L-Alanine + Glyoxylate <=> Pyruvate + Glycine (R00369, EC 2.6.1.44). Catalysed by alanine-glyoxylate transaminase / (R)-3-amino-2-methylpropionate-pyruvate transaminase: 108196627, 108217775; alanine-glyoxylate transaminase / serine-glyoxylate transaminase / serine-pyruvate transaminase: 108203074, 108227310; glutamate--glyoxylate aminotransferase: 108194271, 108202675, 108210226.
Step 6: Glycine => L-Serine. 5,10-Methylenetetrahydrofolate + Glycine + H2O <=> Tetrahydrofolate + L-Serine (R00945, EC 2.1.2.1). Catalysed by glycine hydroxymethyltransferase: 108193876, 108196459, 108203690, 108204590, 108209298, 108209512, 108219201, 135146744.
Step 7: L-Serine + Glyoxylate <=> Hydroxypyruvate + Glycine (R00588, EC 2.6.1.45). Catalysed by alanine-glyoxylate transaminase / serine-glyoxylate transaminase / serine-pyruvate transaminase: 108203074, 108227310.
Step 8: Hydroxypyruvate => D-Glycerate. D-Glycerate + NAD+ <=> Hydroxypyruvate + NADH + H+ (R01388, EC 1.1.1.29, 1.1.1.81). Catalysed by glycerate dehydrogenase: 108193041; glyoxylate/hydroxypyruvate reductase: 108194151, 108206715. Alternatively: D-Glycerate + NADP+ <=> Hydroxypyruvate + NADPH + H+ (R01392, EC 1.1.1.79, 1.1.1.81). Catalysed by glyoxylate/hydroxypyruvate reductase: 108194151, 108206715; glyoxylate/succinic semialdehyde reductase: 108206307, 108227532.
Step 9: D-Glycerate => 3-Phospho-D-glycerate. ATP + D-Glycerate <=> ADP + 3-Phospho-D-glycerate (R01514, EC 2.7.1.31). Catalysed by D-glycerate 3-kinase: 108193584.
Step 10: From the product of step 7: Glycine => Ammonia. Glycine + Tetrahydrofolate + NAD+ <=> 5,10-Methylenetetrahydrofolate + Ammonia + CO2 + NADH + H+ (R01221, EC 1.4.1.27). Catalysed by glycine cleavage system P protein (glycine dehydrogenase): 108202978; dihydrolipoyl dehydrogenase: 108196399, 108199809, 108202449, 108205046; glycine cleavage system T protein (aminomethyltransferase): 108209764; glycine cleavage system H protein: 108206270, 108206455, 108206709, 108207247.

[Pentose phosphate pathway (Pentose phosphate cycle) (module M00004, complete in this genome)]
Step 1: beta-D-Glucose 6-phosphate => D-Glucono-1,5-lactone 6-phosphate. beta-D-Glucose 6-phosphate + NADP+ <=> D-Glucono-1,5-lactone 6-phosphate + NADPH + H+ (R02736, EC 1.1.1.363, 1.1.1.49). Catalysed by glucose-6-phosphate 1-dehydrogenase: 108196427, 108204918, 108205429, 108214368, 108219227, 108223203. Alternatively: beta-D-Glucose 6-phosphate + NAD+ <=> D-Glucono-1,5-lactone 6-phosphate + NADH + H+ (R10907, EC 1.1.1.363). Catalysed by glucose-6-phosphate 1-dehydrogenase: 108196427, 108204918, 108205429, 108214368, 108219227, 108223203.
Step 2: D-Glucono-1,5-lactone 6-phosphate => 6-Phospho-D-gluconate. D-Glucono-1,5-lactone 6-phosphate + H2O <=> 6-Phospho-D-gluconate (R02035, EC 3.1.1.31). Catalysed by 6-phosphogluconolactonase: 108198684, 108200564, 108206465, 108215695, 108215831, 108216415, 108224576.
Step 3: 6-Phospho-D-gluconate => D-Ribulose 5-phosphate. 6-Phospho-D-gluconate + NADP+ <=> D-Ribulose 5-phosphate + CO2 + NADPH + H+ (R01528, EC 1.1.1.44). Catalysed by 6-phosphogluconate dehydrogenase: 108196308, 108199365, 108199758. Alternatively: 6-Phospho-D-gluconate + NAD+ <=> D-Ribulose 5-phosphate + CO2 + NADH + H+ (R10221, EC 1.1.1.343). Catalysed by 6-phosphogluconate dehydrogenase: 108196308, 108199365, 108199758.
Step 4: D-Ribulose 5-phosphate <=> D-Xylulose 5-phosphate. Reaction R01529 (108223300, 108227354), as in step 13 of module M00165.
Step 5: From the product of step 3: D-Ribulose 5-phosphate <=> D-Ribose 5-phosphate. Reaction R01056 (108197286, 108206046, 108210692), as in step 12 of module M00165.
Step 6: D-Ribose 5-phosphate + D-Xylulose 5-phosphate <=> Sedoheptulose 7-phosphate + D-Glyceraldehyde 3-phosphate. Reaction R01641 (108206218, 108209071, 108227965), as in step 11 of module M00165.
Step 7: Sedoheptulose 7-phosphate + D-Glyceraldehyde 3-phosphate <=> D-Erythrose 4-phosphate + D-Fructose 6-phosphate. Reaction R08575 (108196043, 108205802), as in step 9 of module M00165.
Step 8: D-Erythrose 4-phosphate + D-Xylulose 5-phosphate <=> D-Fructose 6-phosphate + D-Glyceraldehyde 3-phosphate. Reaction R01067 (108206218, 108209071, 108227965), as in step 7 of module M00165.
Step 9: D-Fructose 6-phosphate <=> alpha-D-Glucose 6-phosphate. alpha-D-Glucose 6-phosphate <=> D-Fructose 6-phosphate (R13199, EC 5.3.1.9). Catalysed by glucose-6-phosphate isomerase: 108214821, 108227561.
Step 10: alpha-D-Glucose 6-phosphate <=> beta-D-Glucose 6-phosphate (R02739, EC 5.3.1.9). Catalysed by glucose-6-phosphate isomerase: 108214821, 108227561.

[Glycolysis (Embden-Meyerhof pathway), glucose => pyruvate (module M00001, complete in this genome)]
Step 1: alpha-D-Glucose => alpha-D-Glucose 6-phosphate. ATP + alpha-D-Glucose <=> ADP + alpha-D-Glucose 6-phosphate (R01786, EC 2.7.1.1). Catalysed by hexokinase: 108195986, 108199548, 108203143, 108209997, 108225510.
Step 2: alpha-D-Glucose 6-phosphate <=> D-Fructose 6-phosphate. Reaction R13199 (108214821, 108227561), as in step 9 of module M00004.
Step 3: D-Fructose 6-phosphate => D-Fructose 1,6-bisphosphate. ATP + D-Fructose 6-phosphate <=> ADP + D-Fructose 1,6-bisphosphate (R00756, EC 2.7.1.11). Catalysed by 6-phosphofructokinase 1: 108197963, 108200576, 108203397, 108204322, 108204477, 108213009, 108223088, 108223678.
Step 4: D-Fructose 1,6-bisphosphate <=> Glycerone phosphate + D-Glyceraldehyde 3-phosphate. Reaction R01068 (108192787, 108195931, 108203020, 108204499, 108209921, 108213224, 108218586, 108219129, 108228016), as in step 5 of module M00165.
Step 5: Glycerone phosphate <=> D-Glyceraldehyde 3-phosphate. Reaction R01015 (108205229, 108214258), as in step 4 of module M00165.
Step 6: D-Glyceraldehyde 3-phosphate <=> 3-Phospho-D-glyceroyl phosphate. Reaction R01061 (108203001, 108210391, 108214729, 108223758, 108227568, 108227914), as in step 3 of module M00165. Alternatively: Reaction R01063 (108203025, 108205052, 108219447, 108227329), as in step 3 of module M00165.
Step 7: 3-Phospho-D-glyceroyl phosphate <=> 3-Phospho-D-glycerate. Reaction R01512 (108214890, 108219058, 108219759), as in step 2 of module M00165.
Step 8: 3-Phospho-D-glycerate <=> 2-Phospho-D-glycerate. 2-Phospho-D-glycerate <=> 3-Phospho-D-glycerate (R01518, EC 5.4.2.11, 5.4.2.12). Catalysed by 2,3-bisphosphoglycerate-dependent phosphoglycerate mutase: 108213117, 108215857; 2,3-bisphosphoglycerate-independent phosphoglycerate mutase: 108215943, 108227225; 2,3-bisphosphoglycerate-dependent phosphoglycerate mutase: 108193615.
Step 9: 2-Phospho-D-glycerate <=> Phosphoenolpyruvate. 2-Phospho-D-glycerate <=> Phosphoenolpyruvate + H2O (R00658, EC 4.2.1.11). Catalysed by enolase 1/2/3: 108192892, 108210896, 108217564, 108223971, 108227937.
Step 10: Phosphoenolpyruvate => Pyruvate. ATP + Pyruvate <=> ADP + Phosphoenolpyruvate (R00200, EC 2.7.1.40). Catalysed by pyruvate kinase: 108196813, 108199299, 108199562, 108202818, 108204167, 108205017, 108205402, 108208954, 108209659, 108214333, 108219027, 108219301, 108223518, 108224987, 108225369, 108226573, 108228157.

[C4-dicarboxylic acid cycle, NAD - malic enzyme type (module M00171, complete in this genome)]
Step 1: Phosphoenolpyruvate => Oxaloacetate. Orthophosphate + Oxaloacetate <=> H2O + Phosphoenolpyruvate + CO2 (R00345, EC 4.1.1.31). Catalysed by phosphoenolpyruvate carboxylase: 108200258, 108217635, 108223042, 108227406.
Step 2: Oxaloacetate <=> L-Aspartate. L-Aspartate + 2-Oxoglutarate <=> Oxaloacetate + L-Glutamate (R00355, EC 2.6.1.1). Catalysed by aspartate aminotransferase, cytoplasmic: 108204943, 108214974; aspartate aminotransferase, mitochondrial: 108225092.
Step 3: L-Aspartate <=> Oxaloacetate. Reaction R00355 (108204943, 108214974, 108225092), as in step 2 of module M00171.
Step 4: Oxaloacetate <=> (S)-Malate. (S)-Malate + NAD+ <=> Oxaloacetate + NADH + H+ (R00342, EC 1.1.1.37). Catalysed by malate dehydrogenase: 108192605, 108193312, 108199904; malate dehydrogenase: 108192822, 108196463, 108210669, 108219659, 108223687, 108227345.
Step 5: (S)-Malate <=> Pyruvate. (S)-Malate + NAD+ <=> Pyruvate + CO2 + NADH + H+ (R00214, EC 1.1.1.39). Catalysed by malate dehydrogenase (decarboxylating): 108218849, 108218977.
Step 6: Pyruvate <=> L-Alanine. L-Alanine + 2-Oxoglutarate <=> Pyruvate + L-Glutamate (R00258, EC 2.6.1.2). Catalysed by alanine transaminase: 108195943, 108222962; glutamate--glyoxylate aminotransferase: 108194271, 108202675, 108210226.
Step 7: L-Alanine <=> Pyruvate. Reaction R00258 (108195943, 108222962, 108194271, 108202675, 108210226), as in step 6 of module M00171.
Step 8: Pyruvate => Phosphoenolpyruvate. ATP + Pyruvate + Orthophosphate <=> AMP + Phosphoenolpyruvate + Diphosphate (R00206, EC 2.7.9.1). Catalysed by pyruvate, orthophosphate dikinase: 108196248.

[Citrate cycle, first carbon oxidation, oxaloacetate => 2-oxoglutarate (module M00010, complete in this genome)]
Step 1: Oxaloacetate + Acetyl-CoA <=> Citrate. Citrate + CoA <=> Acetyl-CoA + H2O + Oxaloacetate (R00351, EC 2.3.3.1). Catalysed by citrate synthase: 108203007, 108214738.
Step 2: Citrate => Isocitrate. Citrate <=> cis-Aconitate + H2O (R01325, EC 4.2.1.3). Catalysed by aconitate hydratase: 108222720, 108226901. Then: Isocitrate <=> cis-Aconitate + H2O (R01900, EC 4.2.1.3). Catalysed by aconitate hydratase: 108222720, 108226901. Alternatively: Citrate <=> Isocitrate (R01324, EC 4.2.1.3). Catalysed by aconitate hydratase: 108222720, 108226901.
Step 3: Isocitrate => 2-Oxoglutarate. Isocitrate + NADP+ <=> Oxalosuccinate + NADPH + H+ (R01899, EC 1.1.1.42). Catalysed by isocitrate dehydrogenase: 108205497, 108219100, 108224284. Then: Oxalosuccinate <=> 2-Oxoglutarate + CO2 (R00268, EC 1.1.1.42). Catalysed by isocitrate dehydrogenase: 108205497, 108219100, 108224284. Alternatively: Isocitrate + NADP+ <=> 2-Oxoglutarate + CO2 + NADPH + H+ (R00267, EC 1.1.1.42). Catalysed by isocitrate dehydrogenase: 108205497, 108219100, 108224284. Alternatively: Isocitrate + NAD+ <=> 2-Oxoglutarate + CO2 + NADH + H+ (R00709, EC 1.1.1.41). Catalysed by isocitrate dehydrogenase (NAD+): 108199989, 108205887, 108210795, 108219271, 108228086.

[Glyoxylate cycle (module M00012, complete in this genome)]
Step 1: Acetyl-CoA + Oxaloacetate <=> Citrate. Reaction R00351 (108203007, 108214738), as in step 1 of module M00010.
Step 2: Citrate => cis-Aconitate. Reaction R01325 (108222720, 108226901), as in step 2 of module M00010.
Step 3: cis-Aconitate => Isocitrate. Reaction R01900 (108222720, 108226901), as in step 2 of module M00010.
Step 4: Isocitrate => Glyoxylate. Isocitrate <=> Succinate + Glyoxylate (R00479, EC 4.1.3.1). Catalysed by isocitrate/methylisocitrate lyase: 108215541, 108223341, 108226213.
Step 5: Acetyl-CoA + Glyoxylate <=> (S)-Malate. (S)-Malate + CoA <=> Acetyl-CoA + H2O + Glyoxylate (R00472, EC 2.3.3.9). Catalysed by malate synthase: 108220957.
Step 6: (S)-Malate <=> Oxaloacetate. Reaction R00342 (108192605, 108193312, 108199904, 108192822, 108196463, 108210669, 108219659, 108223687, 108227345), as in step 4 of module M00171.

[C4-dicarboxylic acid cycle, NADP - malic enzyme type (module M00172, complete in this genome)]
Step 1: Phosphoenolpyruvate => Oxaloacetate. Reaction R00345 (108200258, 108217635, 108223042, 108227406), as in step 1 of module M00171.
Step 2: Oxaloacetate <=> (S)-Malate. (S)-Malate + NADP+ <=> Oxaloacetate + NADPH + H+ (R00343, EC 1.1.1.82). Catalysed by malate dehydrogenase (NADP+): 108210185.
Step 3: (S)-Malate <=> Pyruvate + CO2. (S)-Malate + NADP+ <=> Pyruvate + CO2 + NADPH + H+ (R00216, EC 1.1.1.40). Catalysed by malate dehydrogenase (oxaloacetate-decarboxylating)(NADP+): 108193605, 108199556, 108205252, 108209084, 108221560, 108223231, 108227567.
Step 4: Pyruvate => Phosphoenolpyruvate. Reaction R00206 (108196248), as in step 8 of module M00171.

[Glycine cleavage system (module M00621, complete in this genome)]
Step 1: Glycine + Lipoylprotein <=> [Protein]-S8-aminomethyldihydrolipoyllysine + CO2 (R03425, EC 1.4.4.2). Catalysed by glycine cleavage system P protein (glycine dehydrogenase): 108202978.
Step 2: [Protein]-S8-aminomethyldihydrolipoyllysine + Tetrahydrofolate <=> Dihydrolipoylprotein + 5,10-Methylenetetrahydrofolate + Ammonia (R04125, EC 2.1.2.10). Catalysed by glycine cleavage system T protein (aminomethyltransferase): 108209764.
Step 3: Dihydrolipoylprotein => Lipoylprotein. Dihydrolipoylprotein + NAD+ <=> Lipoylprotein + NADH + H+ (R03815, EC 1.8.1.4). Catalysed by dihydrolipoyl dehydrogenase: 108196399, 108199809, 108202449, 108205046.
Step 4: From the substrate of step 2: Glycine + Tetrahydrofolate => Ammonia + 5,10-Methylenetetrahydrofolate. Reaction R01221 (108202978, 108196399, 108199809, 108202449, 108205046, 108209764, 108206270, 108206455, 108206709, 108207247), as in step 10 of module M00532.

[Serine biosynthesis, glycerate-3P => serine (module M00020, complete in this genome)]
Step 1: 3-Phospho-D-glycerate => 3-Phosphonooxypyruvate. 3-Phospho-D-glycerate + NAD+ <=> 3-Phosphonooxypyruvate + NADH + H+ (R01513, EC 1.1.1.95). Catalysed by D-3-phosphoglycerate dehydrogenase / 2-oxoglutarate reductase: 108224479, 108225728.
Step 2: 3-Phosphonooxypyruvate => O-Phospho-L-serine. O-Phospho-L-serine + 2-Oxoglutarate <=> 3-Phosphonooxypyruvate + L-Glutamate (R04173, EC 2.6.1.52). Catalysed by phosphoserine aminotransferase: 108200165.
Step 3: O-Phospho-L-serine => L-Serine. O-Phospho-L-serine + H2O <=> L-Serine + Orthophosphate (R00582, EC 3.1.3.3). Catalysed by phosphoserine phosphatase: 108200513.

[Cysteine biosynthesis, serine => cysteine (module M00021, complete in this genome)]
Step 1: L-Serine => O-Acetyl-L-serine. L-Serine + Acetyl-CoA <=> O-Acetyl-L-serine + CoA (R00586, EC 2.3.1.30). Catalysed by serine O-acetyltransferase: 108192496, 108213044, 108219405, 108221073.
Step 2: O-Acetyl-L-serine + Hydrogen sulfide => L-Cysteine. O-Acetyl-L-serine + Hydrogen sulfide <=> L-Cysteine + Acetate (R00897, EC 2.5.1.47). Catalysed by cysteine synthase: 108193138, 108199294, 108200579, 108203065, 108209277, 108209278, 108223126; L-3-cyanoalanine synthase/ cysteine synthase: 108210215.

[Citrate cycle (TCA cycle, Krebs cycle) (module M00009, partly present)]
Step 1: Acetyl-CoA + Oxaloacetate <=> Citrate. Reaction R00351 (108203007, 108214738), as in step 1 of module M00010.
Step 2: Citrate => Isocitrate. Reaction R01325 (108222720, 108226901), as in step 2 of module M00010. Then: Reaction R01900 (108222720, 108226901), as in step 2 of module M00010. Alternatively: Reaction R01324 (108222720, 108226901), as in step 2 of module M00010.
Step 3: Isocitrate => 2-Oxoglutarate. Reaction R01899 (108205497, 108219100, 108224284), as in step 3 of module M00010. Then: Reaction R00268 (108205497, 108219100, 108224284), as in step 3 of module M00010. Alternatively: Reaction R00267 (108205497, 108219100, 108224284), as in step 3 of module M00010. Alternatively: Reaction R00709 (108199989, 108205887, 108210795, 108219271, 108228086), as in step 3 of module M00010.
Step 4: 2-Oxoglutarate + Enzyme N6-(lipoyl)lysine => [Dihydrolipoyllysine-residue succinyltransferase] S-succinyldihydrolipoyllysine. 2-Oxoglutarate + Thiamin diphosphate <=> 3-Carboxy-1-hydroxypropyl-ThPP + CO2 (R00621, EC 1.2.4.2). Catalysed by 2-oxoglutarate dehydrogenase E1 component: 108218476, 108225647. Then: 3-Carboxy-1-hydroxypropyl-ThPP + Enzyme N6-(lipoyl)lysine <=> [Dihydrolipoyllysine-residue succinyltransferase] S-succinyldihydrolipoyllysine + Thiamin diphosphate (R03316, EC 1.2.4.2). Catalysed by 2-oxoglutarate dehydrogenase E1 component: 108218476, 108225647. Alternatively: 2-Oxoglutarate + Enzyme N6-(lipoyl)lysine <=> [Dihydrolipoyllysine-residue succinyltransferase] S-succinyldihydrolipoyllysine + CO2 (R01700, EC 1.2.4.2). Catalysed by 2-oxoglutarate dehydrogenase E1 component: 108218476, 108225647.
Step 5: [Dihydrolipoyllysine-residue succinyltransferase] S-succinyldihydrolipoyllysine => Succinyl-CoA + Enzyme N6-(dihydrolipoyl)lysine. Succinyl-CoA + Enzyme N6-(dihydrolipoyl)lysine <=> CoA + [Dihydrolipoyllysine-residue succinyltransferase] S-succinyldihydrolipoyllysine (R02570, EC 2.3.1.61). Catalysed by 2-oxoglutarate dehydrogenase E2 component (dihydrolipoamide succinyltransferase): 108193782, 108196619, 108223950, 108224605.
Step 6: Enzyme N6-(dihydrolipoyl)lysine => Enzyme N6-(lipoyl)lysine. Enzyme N6-(dihydrolipoyl)lysine + NAD+ <=> Enzyme N6-(lipoyl)lysine + NADH + H+ (R07618, EC 1.8.1.4). Catalysed by dihydrolipoyl dehydrogenase: 108196399, 108199809, 108202449, 108205046.
Step 7: Succinyl-CoA <=> Succinate. GTP + Succinate + CoA <=> GDP + Orthophosphate + Succinyl-CoA (R00432, EC 6.2.1.4). Catalysed by succinyl-CoA synthetase alpha subunit: 108193197, 108199083, 108222940; succinyl-CoA synthetase beta subunit: 108223832. Alternatively: ITP + Succinate + CoA <=> IDP + Orthophosphate + Succinyl-CoA (R00727, EC 6.2.1.4). Catalysed by succinyl-CoA synthetase alpha subunit: 108193197, 108199083, 108222940; succinyl-CoA synthetase beta subunit: 108223832.
Step 8: Succinate <=> Fumarate. Quinone + Succinate <=> Hydroquinone + Fumarate (R02164, EC 1.3.5.1). Catalysed by succinate dehydrogenase (ubiquinone) flavoprotein subunit: 108223604, 108228123; succinate dehydrogenase (ubiquinone) iron-sulfur subunit: 108212602, 108213765, 108224240.
Step 9: Fumarate <=> (S)-Malate. (S)-Malate <=> Fumarate + H2O (R01082, EC 4.2.1.2). Catalysed by fumarate hydratase, class II: 108204633.
Step 10: (S)-Malate <=> Oxaloacetate. Reaction R00342 (108192605, 108193312, 108199904, 108192822, 108196463, 108210669, 108219659, 108223687, 108227345), as in step 4 of module M00171.

[Malonate semialdehyde pathway, propanoyl-CoA => acetyl-CoA (module M00013, partly present)]
Step 1: Propanoyl-CoA => Propenoyl-CoA. Reaction R04432 or R12356. No gene is listed for this step.
Step 2: Propenoyl-CoA => 3-Hydroxypropionyl-CoA. Reaction R03045. No gene is listed for this step.
Step 3: 3-Hydroxypropionyl-CoA => 3-Hydroxypropanoate. 3-Hydroxypropanoate + CoA <=> 3-Hydroxypropionyl-CoA + H2O (R03158, EC 3.1.2.4). Catalysed by 3-hydroxyisobutyryl-CoA hydrolase: 108192289, 108192408, 108202644, 108211380, 108214709, 108216314.
Step 4: 3-Hydroxypropanoate => 3-Oxopropanoate. 3-Hydroxypropanoate + NAD+ <=> 3-Oxopropanoate + NADH + H+ (R01608, EC 1.1.1.59). Catalysed by 3-hydroxyisobutyrate/3-hydroxypropionate dehydrogenase: 108206577.
Step 5: 3-Oxopropanoate => Acetyl-CoA. 3-Oxopropanoate + CoA + NAD+ <=> Acetyl-CoA + CO2 + NADH + H+ (R00705, EC 1.2.1.18, 1.2.1.27). Catalysed by malonate-semialdehyde dehydrogenase (acetylating) / methylmalonate-semialdehyde dehydrogenase: 108204502, 108205155, 108227681. Alternatively: 3-Oxopropanoate + CoA + NADP+ <=> Acetyl-CoA + CO2 + NADPH + H+ (R00706, EC 1.2.1.18). Catalysed by malonate-semialdehyde dehydrogenase (acetylating) / methylmalonate-semialdehyde dehydrogenase: 108204502, 108205155, 108227681.

[Further reactions]
  Acetyl-CoA => Malonyl-CoA. ATP + Acetyl-CoA + HCO3- <=> ADP + Orthophosphate + Malonyl-CoA (R00742, EC 6.4.1.2). Catalysed by acetyl-CoA carboxylase, biotin carboxylase subunit: 108194026, 108205379; acetyl-CoA carboxylase carboxyl transferase subunit beta: 135150690, accD (88614269); acetyl-CoA carboxylase biotin carboxyl carrier protein: 108193247, 108193373, 108200197.
  Succinate semialdehyde <=> 4-Hydroxybutanoic acid. 4-Hydroxybutanoic acid + NADP+ <=> Succinate semialdehyde + H+ + NADPH (R09281, EC 1.1.1.-). Catalysed by glyoxylate/succinic semialdehyde reductase: 108206307, 108227532.
  Acetoacetyl-CoA <=> Acetyl-CoA. 2 Acetyl-CoA <=> CoA + Acetoacetyl-CoA (R00238, EC 2.3.1.9). Catalysed by acetyl-CoA C-acetyltransferase: 108210032, 108222890, 108224323.
  Acetate => Acetyl-CoA. ATP + Acetate + CoA <=> AMP + Diphosphate + Acetyl-CoA (R00235, EC 6.2.1.1). Catalysed by acetyl-CoA synthetase: 108204871, 108219283; acetate/butyrate---CoA ligase: 108196447, 108202452.
  Formate + Tetrahydrofolate => 10-Formyltetrahydrofolate. Tetrahydrofolate + Formate + ATP <=> ADP + Orthophosphate + 10-Formyltetrahydrofolate (R00943, EC 6.3.4.3). Catalysed by formate--tetrahydrofolate ligase: 108196215.
  5,10-Methylenetetrahydrofolate => 5-Methyltetrahydrofolate. 5-Methyltetrahydrofolate + NAD+ <=> 5,10-Methylenetetrahydrofolate + NADH + H+ (R07168, EC 1.5.1.54). Catalysed by methylenetetrahydrofolate reductase (NADH): 108197875, 108209267.
  Oxaloacetate => Phosphoenolpyruvate. ATP + Oxaloacetate <=> ADP + Phosphoenolpyruvate + CO2 (R00341, EC 4.1.1.49). Catalysed by phosphoenolpyruvate carboxykinase (ATP): 108196227, 108215635.
  D-Ribose 5-phosphate <=> 5-Phospho-alpha-D-ribose 1-diphosphate. ATP + D-Ribose 5-phosphate <=> AMP + 5-Phospho-alpha-D-ribose 1-diphosphate (R01049, EC 2.7.6.1). Catalysed by ribose-phosphate pyrophosphokinase: 108206173, 108219034.
  2-Oxoglutarate <=> L-Glutamate. L-Glutamate + NADP+ + H2O <=> 2-Oxoglutarate + Ammonia + NADPH + H+ (R00248, EC 1.4.1.3). Catalysed by glutamate dehydrogenase (NAD(P)+): 108220861.
  Pyruvate => Acetyl-CoA. Pyruvate + CoA + NAD+ <=> Acetyl-CoA + CO2 + NADH + H+ (R00209, EC 1.2.1.104). Catalysed by pyruvate dehydrogenase E1 component subunit alpha: 108199767, 108204998, 108206569, 108222665; pyruvate dehydrogenase E1 component subunit beta: 108196793, 108205109, 108210073; dihydrolipoyl dehydrogenase: 108196399, 108199809, 108202449, 108205046; pyruvate dehydrogenase E2 component (dihydrolipoyllysine-residue acetyltransferase): 108196737, 108196787, 108209811, 108210053, 108219512.
  D-Glyceraldehyde 3-phosphate => 3-Phospho-D-glycerate. D-Glyceraldehyde 3-phosphate + NADP+ + H2O <=> 3-Phospho-D-glycerate + NADPH + H+ (R01058, EC 1.2.1.9). Catalysed by glyceraldehyde-3-phosphate dehydrogenase (NADP+): 108219884.
  2-Oxoglutarate => Succinyl-CoA. 2-Oxoglutarate + CoA + NAD+ <=> Succinyl-CoA + CO2 + NADH + H+ (R08549, EC 1.2.1.105). Catalysed by 2-oxoglutarate dehydrogenase E1 component: 108218476, 108225647; dihydrolipoyl dehydrogenase: 108196399, 108199809, 108202449, 108205046; 2-oxoglutarate dehydrogenase E2 component (dihydrolipoamide succinyltransferase): 108193782, 108196619, 108223950, 108224605.
  alpha-D-Glucose 6-phosphate <=> beta-D-Fructose 6-phosphate (R02740, EC 5.3.1.9). Catalysed by glucose-6-phosphate isomerase: 108214821, 108227561.
  L-Serine => Ammonia + Pyruvate. L-Serine <=> Pyruvate + Ammonia (R00220, EC 4.3.1.19). Catalysed by threonine dehydratase: 108220713, 108227858.
  Formate => CO2. Formate + NAD+ <=> H+ + CO2 + NADH (R00519, EC 1.17.1.9). Catalysed by formate dehydrogenase: 108227360.
  D-Gluconic acid => 6-Phospho-D-gluconate. ATP + D-Gluconic acid <=> ADP + 6-Phospho-D-gluconate (R01737, EC 2.7.1.12). Catalysed by gluconokinase: 108214363.
  Formaldehyde => Formate. S-Formylglutathione + H2O <=> Formate + Glutathione (R00527, EC 3.1.2.12). Catalysed by S-formylglutathione hydrolase: 108215707.
  Formaldehyde => Formate. S-(Hydroxymethyl)glutathione + NAD+ <=> S-Formylglutathione + NADH + H+ (R06983, EC 1.1.1.284). Catalysed by S-(hydroxymethyl)glutathione dehydrogenase / alcohol dehydrogenase: 108205051, 108212174, 108214322, 108214323, 108214324, 108214325, 108225144.
  Formamide => Formate + Ammonia. Formamide + H2O <=> Formate + Ammonia (R00524, EC 3.5.1.49). Catalysed by formamidase: 108194214, 108196116.

[Modules complete in this genome]
  Serine biosynthesis, glycerate-3P => serine (M00020)
  Cysteine biosynthesis, serine => cysteine (M00021)
  Citrate cycle, first carbon oxidation, oxaloacetate => 2-oxoglutarate (M00010)
  Glyoxylate cycle (M00012)
  Glycolysis, core module involving three-carbon compounds (M00002)
  Pentose phosphate pathway (Pentose phosphate cycle) (M00004)
  PRPP biosynthesis, ribose-5P => PRPP (M00005)
  Pentose phosphate pathway, oxidative phase, glucose-6P => ribulose-5P (M00006)
  Glycolysis (Embden-Meyerhof pathway), glucose => pyruvate (M00001)
  Pentose phosphate pathway, non-oxidative phase, fructose-6P => ribose-5P (M00007)
  C4-dicarboxylic acid cycle, phosphoenolpyruvate carboxykinase type (M00170)
  C4-dicarboxylic acid cycle, NAD - malic enzyme type (M00171)
  C4-dicarboxylic acid cycle, NADP - malic enzyme type (M00172)
  Glycine cleavage system (M00621)
  Photorespiration (M00532)
  CAM (Crassulacean acid metabolism), dark (M00168)
  Pyruvate oxidation, pyruvate => acetyl-CoA (M00307)
  Reductive pentose phosphate cycle (Calvin cycle) (M00165)
  CAM (Crassulacean acid metabolism), light (M00169)
